# Biotin metabolism - Arthrobacter sp. Hiyo4
KEGG pathway arty00780
Organism: Arthrobacter sp. Hiyo4 (Prokaryotes > Bacteria > Actinomycetota > Arthrobacter)
Projected from a reference pathway through KEGG orthologs, so not all of it need apply to this organism.
Class: Metabolism > Metabolism of cofactors and vitamins

Biotin biosynthesis, pimeloyl-ACP/CoA => biotin (module M00123, partly present)
(1) Pimeloyl-[acyl-carrier protein] => 8-Amino-7-oxononanoate. Pimeloyl-[acyl-carrier protein] + L-Alanine <=> 8-Amino-7-oxononanoate + Acyl-carrier protein + CO2 (R10124, EC 2.3.1.47). Catalysed by 8-amino-7-oxononanoate synthase: AHiyo4_21570.
(2) New starting compound: Pimeloyl-CoA => 8-Amino-7-oxononanoate. Pimeloyl-CoA + L-Alanine <=> 8-Amino-7-oxononanoate + CoA + CO2 (R03210, EC 2.3.1.47). Catalysed by 8-amino-7-oxononanoate synthase: AHiyo4_21570.
(3) 8-Amino-7-oxononanoate => 7,8-Diaminononanoate. S-Adenosyl-L-methionine + 8-Amino-7-oxononanoate <=> S-Adenosyl-4-methylthio-2-oxobutanoate + 7,8-Diaminononanoate (R03231, EC 2.6.1.62). Catalysed by adenosylmethionine---8-amino-7-oxononanoate aminotransferase: AHiyo4_21590.
(4) 7,8-Diaminononanoate => Dethiobiotin. Reaction R03182. No gene is listed for this step.
(5) Dethiobiotin => Biotin. Dethiobiotin + Sulfur donor + 2 S-Adenosyl-L-methionine + 2 e- + 2 H+ <=> Biotin + 2 L-Methionine + 2 5'-Deoxyadenosine (R01078, EC 2.8.1.6). Catalysed by biotin synthase: AHiyo4_21630.

Further reactions
  Malonyl-[acp] methyl ester => 3-Ketoglutaryl-[acp] methyl ester. Malonyl-[acp] methyl ester + Malonyl-[acyl-carrier protein] <=> 3-Ketoglutaryl-[acp] methyl ester + CO2 + Acyl-carrier protein (R10115, EC 2.3.1.179). Catalysed by 3-oxoacyl-[acyl-carrier-protein] synthase II: AHiyo4_03540, AHiyo4_29000.
  3-Ketoglutaryl-[acp] methyl ester => 3-Hydroxyglutaryl-[acp] methyl ester. 3-Ketoglutaryl-[acp] methyl ester + NADPH + H+ <=> 3-Hydroxyglutaryl-[acp] methyl ester + NADP+ (R10116, EC 1.1.1.100). Catalysed by 3-oxoacyl-[acyl-carrier protein] reductase: AHiyo4_23470, AHiyo4_23880.
  Glutaryl-[acp] methyl ester => 3-Ketopimeloyl-[acp] methyl ester. Glutaryl-[acp] methyl ester + Malonyl-[acyl-carrier protein] <=> 3-Ketopimeloyl-[acp] methyl ester + CO2 + Acyl-carrier protein (R10119, EC 2.3.1.179). Catalysed by 3-oxoacyl-[acyl-carrier-protein] synthase II: AHiyo4_03540, AHiyo4_29000.
  3-Ketopimeloyl-[acp] methyl ester => 3-Hydroxypimeloyl-[acp] methyl ester. 3-Ketopimeloyl-[acp] methyl ester + NADPH + H+ <=> 3-Hydroxypimeloyl-[acp] methyl ester + NADP+ (R10120, EC 1.1.1.100). Catalysed by 3-oxoacyl-[acyl-carrier protein] reductase: AHiyo4_23470, AHiyo4_23880.
  Biotin => Biotinyl-5'-AMP. ATP + Biotin <=> Diphosphate + Biotinyl-5'-AMP (R01074, EC 6.3.4.15). Catalysed by BirA family transcriptional regulator, biotin operon repressor / biotin---[acetyl-CoA-carboxylase] ligase: AHiyo4_14960.
  Biotinyl-5'-AMP => Holo-[carboxylase]. Biotinyl-5'-AMP + Apo-[carboxylase] <=> AMP + Holo-[carboxylase] (R05145, EC 6.3.4.15). Catalysed by BirA family transcriptional regulator, biotin operon repressor / biotin---[acetyl-CoA-carboxylase] ligase: AHiyo4_14960.
